AraRoot (ssbio/AraRoot): Retinol metabolism
Organism: Arabidopsis thaliana
4 reactions and 10 genes.
The model file names no subsystems; reactions are grouped by the subsystem or pathway that their identifiers have in BiGG, VMH, KEGG or MetaCyc, so a group may be only a fragment of its pathway.

1. Retinol:NAD+ oxidoreductase
   NAD + Retinol ⇌ H+ + NADH + Retinal  (mitochondrion)
   Genes: AT1G22430 or AT1G22440 or AT1G32780 or AT1G64710 or ADH1 or AT4G22110 or AT5G24760 or AT5G42250 or HOT5

2. Retinol:NAD+ oxidoreductase
   NAD + Retinol ⇌ H+ + NADH + Retinal  (compartment p)
   Genes: AT1G22430 or AT1G22440 or AT1G32780 or AT1G64710 or ADH1 or AT4G22110 or AT5G24760 or AT5G42250 or HOT5

3. retinol: NADP+ oxidoreductase
   Retinal + NADPH + H+ ⇌ Retinol + NADP  (cytosol)
   Genes: IBR1

4. rxn11894
   9-cis-Retinal + NADPH + H+ ⇌ 9-cis-Retinol + NADP  (cytosol)
   Genes: IBR1

Genes: AT1G22430, AT1G22440, AT1G32780, AT1G64710, ADH1, AT4G22110, AT5G24760, AT5G42250, HOT5, IBR1